S1SBMLmodel (Benjamin-Reyes-S/MitoCore-curation-workflow): TCA cycle
Organism: Homo sapiens
16 reactions and 17 genes.

- NAD [mitochondrion] + Pyruvate [mitochondrion] + CoA [mitochondrion] + 0.0141804 Pseudo-metabolite of protein ENSG00000131828 [sMOMENT] + 0.0141804 Pseudo-metabolite of protein ENSG00000168291 [sMOMENT] + 0.0141804 Pseudo-metabolite of protein ENSG00000150768 [sMOMENT] + 0.0141804 Pseudo-metabolite of protein ENSG00000091140 [sMOMENT] + 2.91696 prot_pool pseudometabolite for unmeasured proteins [autoPACMEN] => NADH [mitochondrion] + CO2 [mitochondrion] + Acetyl-CoA [mitochondrion]. PDHm Pyruvate + CoA + NAD+ --> Acetyl-CoA + CO2 + NADH + H+ (EC 1.2.4.1, 2.3.1.12, 1.8.1.4), encoded by PDHA1 and PDHB and DLAT and DLD. KEGG R00209, R01699.
- H2O [mitochondrion] + Acetyl-CoA [mitochondrion] + Oxaloacetate [mitochondrion] + 0.00342936 Pseudo-metabolite of protein ENSG00000062485 [sMOMENT] + 0.177339 prot_pool pseudometabolite for unmeasured proteins [autoPACMEN] => H [mitochondrion] + CoA [mitochondrion] + Citrate [mitochondrion]. CSm Acetyl-CoA + H2O + Oxaloacetate --> Citrate + CoA (EC 2.3.3.1), encoded by CS. KEGG R00351.
- Citrate [mitochondrion] + 0.00106439 Pseudo-metabolite of protein ENSG00000100412 [sMOMENT] + 0.0909259 prot_pool pseudometabolite for unmeasured proteins [autoPACMEN] => Isocitrate [mitochondrion]. ACONTm Citrate -> Isocitrate (EC 4.2.1.3), encoded by ACO2. KEGG R01324, R01325.
- NAD [mitochondrion] + Isocitrate [mitochondrion] + 0.000331429 Pseudo-metabolite of protein ENSG00000166411 [sMOMENT] + 0.000331429 Pseudo-metabolite of protein ENSG00000101365 [sMOMENT] + 0.000331429 Pseudo-metabolite of protein ENSG00000067829 [sMOMENT] + 0.0412861 prot_pool pseudometabolite for unmeasured proteins [autoPACMEN] => NADH [mitochondrion] + 2-Oxoglutarate [mitochondrion] + CO2 [mitochondrion]. ICDHxm Isocitrate + NAD(+) = 2-oxoglutarate + CO(2) + NADH (EC 1.1.1.41), encoded by IDH3A and IDH3B and IDH3G. KEGG R00709.
- NAD [mitochondrion] + 2-Oxoglutarate [mitochondrion] + CoA [mitochondrion] + 0.00104822 Pseudo-metabolite of protein ENSG00000105953 [sMOMENT] + 0.00104822 Pseudo-metabolite of protein ENSG00000119689 [sMOMENT] + 0.00104822 Pseudo-metabolite of protein ENSG00000091140 [sMOMENT] + 0.22942 prot_pool pseudometabolite for unmeasured proteins [autoPACMEN] => NADH [mitochondrion] + CO2 [mitochondrion] + Succinyl-CoA [mitochondrion]. AKGDm 2-Oxoglutarate + CoA + NAD+ --> Succinyl-CoA + CO2 + NADH + H+ (EC 1.2.4.2, 1.8.1.4, 2.3.1.61), encoded by OGDH and DLST and DLD. KEGG R08549, R00621.
- Orthophosphate [mitochondrion] + GDP [mitochondrion] + Succinyl-CoA [mitochondrion] + 19.984 Pseudo-metabolite of protein ENSG00000163541 [sMOMENT] + 19.984 Pseudo-metabolite of protein ENSG00000172340 [sMOMENT] + 1653.9 prot_pool pseudometabolite for unmeasured proteins [autoPACMEN] => CoA [mitochondrion] + GTP [mitochondrion] + Succinate [mitochondrion]. SUCOAS1m GTP + Succinate + CoA --> GDP + Orthophosphate + Succinyl-CoA (EC 6.2.1.4), encoded by SUCLG1 and SUCLG2. KEGG R00432.
- CoA [mitochondrion] + GTP [mitochondrion] + Succinate [mitochondrion] + 19.984 Pseudo-metabolite of protein ENSG00000163541 [sMOMENT] + 19.984 Pseudo-metabolite of protein ENSG00000172340 [sMOMENT] + 1653.9 prot_pool pseudometabolite for unmeasured proteins [autoPACMEN] => Orthophosphate [mitochondrion] + GDP [mitochondrion] + Succinyl-CoA [mitochondrion]. SUCOAS1m GTP + Succinate + CoA --> GDP + Orthophosphate + Succinyl-CoA (EC 6.2.1.4), encoded by SUCLG1 and SUCLG2. KEGG R00432.
- ADP [mitochondrion] + Orthophosphate [mitochondrion] + Succinyl-CoA [mitochondrion] + 0.000279538 Pseudo-metabolite of protein ENSG00000136143 [sMOMENT] + 0.0140655 prot_pool pseudometabolite for unmeasured proteins [autoPACMEN] => ATP [mitochondrion] + CoA [mitochondrion] + Succinate [mitochondrion]. SUCOASm ATP + Succinate + CoA --> ADP + Orthophosphate + Succinyl-CoA (EC 6.2.1.5), encoded by SUCLA2. KEGG R00405.
- ATP [mitochondrion] + CoA [mitochondrion] + Succinate [mitochondrion] + 0.00997407 Pseudo-metabolite of protein ENSG00000136143 [sMOMENT] + 0.501865 prot_pool pseudometabolite for unmeasured proteins [autoPACMEN] => ADP [mitochondrion] + Orthophosphate [mitochondrion] + Succinyl-CoA [mitochondrion]. SUCOASm ATP + Succinate + CoA --> ADP + Orthophosphate + Succinyl-CoA (EC 6.2.1.5), encoded by SUCLA2. KEGG R00405.
- NADPH [mitochondrion] + 2-Oxoglutarate [mitochondrion] + CO2 [mitochondrion] + 0.0793651 Pseudo-metabolite of protein ENSG00000182054 [sMOMENT] + 4.0404 prot_pool pseudometabolite for unmeasured proteins [autoPACMEN] => NADP [mitochondrion] + Isocitrate [mitochondrion]. ICDHyrm Isocitrate + NADP(+) -> 2-oxoglutarate + CO(2) + NADPH (EC 1.1.1.42), encoded by IDH2. KEGG R00267, R00268.
- Isocitrate [mitochondrion] + 0.0534188 Pseudo-metabolite of protein ENSG00000100412 [sMOMENT] + 4.5633 prot_pool pseudometabolite for unmeasured proteins [autoPACMEN] => Citrate [mitochondrion]. ACONTm Citrate -> Isocitrate (EC 4.2.1.3), encoded by ACO2. KEGG R01324, R01325.
- NADP [mitochondrion] + Isocitrate [mitochondrion] + 0.00784683 Pseudo-metabolite of protein ENSG00000182054 [sMOMENT] + 0.399474 prot_pool pseudometabolite for unmeasured proteins [autoPACMEN] => NADPH [mitochondrion] + 2-Oxoglutarate [mitochondrion] + CO2 [mitochondrion]. ICDHyrm Isocitrate + NADP(+) -> 2-oxoglutarate + CO(2) + NADPH (EC 1.1.1.42), encoded by IDH2. KEGG R00267, R00268.
- H2O [mitochondrion] + Fumarate [mitochondrion] + 0.00136032 Pseudo-metabolite of protein ENSG00000091483 [sMOMENT] + 0.0743239 prot_pool pseudometabolite for unmeasured proteins [autoPACMEN] => (S)-Malate [mitochondrion]. FUMm Fumarate + H2O --> (S)-Malate (EC 4.2.1.2), encoded by FH. KEGG R01082.
- (S)-Malate [mitochondrion] + 0.00138889 Pseudo-metabolite of protein ENSG00000091483 [sMOMENT] + 0.0758847 prot_pool pseudometabolite for unmeasured proteins [autoPACMEN] => H2O [mitochondrion] + Fumarate [mitochondrion]. FUMm Fumarate + H2O --> (S)-Malate (EC 4.2.1.2), encoded by FH. KEGG R01082.
- NAD [mitochondrion] + (S)-Malate [mitochondrion] + 0.00138889 Pseudo-metabolite of protein ENSG00000146701 [sMOMENT] + 0.0493097 prot_pool pseudometabolite for unmeasured proteins [autoPACMEN] => H [mitochondrion] + NADH [mitochondrion] + Oxaloacetate [mitochondrion]. MDHm (S)-Malate + NAD+ --> Oxaloacetate + NADH + H+ (EC 1.1.1.37), encoded by MDH2. KEGG R00342.
- H [mitochondrion] + NADH [mitochondrion] + Oxaloacetate [mitochondrion] + 0.000289352 Pseudo-metabolite of protein ENSG00000146701 [sMOMENT] + 0.0102729 prot_pool pseudometabolite for unmeasured proteins [autoPACMEN] => NAD [mitochondrion] + (S)-Malate [mitochondrion]. MDHm (S)-Malate + NAD+ --> Oxaloacetate + NADH + H+ (EC 1.1.1.37), encoded by MDH2. KEGG R00342.